Recon2.2_FBC_trimmed_final (PhysiCelldFBA/dfba_sbml_models): Galactose metabolism
Organism: an organism or community that the file does not name
5 reactions and 9 genes.
The model file names no subsystems; reactions are grouped by the subsystem or pathway that their identifiers have in BiGG, VMH, KEGG or MetaCyc, so a group may be only a fragment of its pathway.

1. galactokinase (GALK)
   ATP(4-) + D-galactose => ADP(3-) + alpha-D-galactose 1-phosphate(2-) + proton  (cytoplasm)
   Genes: HGNC_4118 or HGNC_4119

2. galactose-1-phosphate uridylyltransferase (GALT), EC 2.7.7.10, 2.7.7.64
   alpha-D-galactose 1-phosphate(2-) + proton + UTP(4-) <=> diphosphate(3-) + UDP-D-galactose(2-)  (cytoplasm)
   Genes: HGNC_4135

3. UTP-glucose-1-phosphate uridylyltransferase (GALU)
   alpha-D-glucose 1-phosphate(2-) + proton + UTP(4-) <=> diphosphate(3-) + UDP-D-glucose(2-)  (cytoplasm)
   Genes: HGNC_12527 or HGNC_12527

4. b-galactosidase, extracellular (LACZe), EC 3.2.1.108, 3.2.1.23
   water + lactose => D-galactose + D-glucopyranose  (extracellular space)
   Genes: HGNC_4298 or HGNC_6530

5. UDPgalactose:D-glucose 4-beta-D-galactosyltransferase, Golgi apparatus (UGALGTg), EC 2.4.1.22
   D-glucopyranose + UDP-D-galactose(2-) => proton + lactose + UDP(3-)  (Golgi apparatus)
   Genes: (HGNC_6480 and HGNC_924) or HGNC_925

Genes: HGNC_4118, HGNC_4119, HGNC_4135, HGNC_12527, HGNC_4298, HGNC_6530, HGNC_6480, HGNC_924, HGNC_925